598 (SBRG/Pseudomonas_putida_GEMs): Fatty acid activation
Organism: an organism or community that the file does not name
7 reactions and 2 genes.
The model file names no subsystems; reactions are grouped by the subsystem or pathway that their identifiers have in BiGG, VMH, KEGG or MetaCyc, so a group may be only a fragment of its pathway.

- ATP + Coenzyme A + Hexadecanoate (n-C16:0) -> AMP + Palmitoyl-CoA (n-C16:0CoA) + Diphosphate in the cytosol. C160 fatty acid activation (EC 6.2.1.3), encoded by PP_4549 or PP_4550.
- ATP + Coenzyme A + Hexadecenoate (n-C16:1) -> AMP + Hexadecenoyl-CoA (n-C16:1CoA) + Diphosphate in the cytosol. fatty acid CoA ligase hexadecenoate (EC 6.2.1.3), encoded by PP_4549 or PP_4550.
- ATP + Coenzyme A + Octadecanoate (n-C18:0) -> AMP + Diphosphate + Stearoyl-CoA (n-C18:0CoA) in the cytosol. C180 fatty acid activation (EC 6.2.1.3), encoded by PP_4549 or PP_4550.
- ATP + Coenzyme A + Vaccenic acid -> AMP + Diphosphate + Vaccenyl coenzyme A in the cytosol. fatty acid CoA ligase (EC 6.2.1.3), encoded by PP_4549 or PP_4550.
- ATP + Coenzyme A + Octadecenoate (n-C18:1) -> AMP + Octadecenoyl-CoA (n-C18:1CoA) + Diphosphate in the cytosol. C181 fatty acid activation (EC 6.2.1.3), encoded by PP_4549 or PP_4550.
- ATP + Coenzyme A + Linoleic acid (all cis C18:2) n-6 -> AMP + Linoleic coenzyme A + Diphosphate in the cytosol. fatty acid CoA ligase (EC 6.2.1.3), encoded by PP_4549 or PP_4550.
- ATP + Coenzyme A + Octanoate (n-C8:0) -> AMP + Octanoyl-CoA (n-C8:0CoA) + Diphosphate in the cytosol. fatty acid CoA ligase octanoate (EC 6.2.1.2), encoded by PP_4549 or PP_4550.

Genes: PP_4549, PP_4550